AGORA2 Escherichia coli KD2: Drug metabolism
Organism: Escherichia coli KD2
185 reactions and 4 genes.

- 1-hydroxy S-ibuprofen-glucuronide + H2O => 1-hydroxy S-ibuprofen + D-glucuronate + H+ in the cytosol. 1-hydroxy S-ibuprofen beta-glucuronidase, encoded by 752784.3.4438_56.peg.
- 1-OH-midazolam-glucuronide + H2O => 1-OH-midazolam + D-glucuronate in the cytosol. 1-OH-midazolam-glucuronide beta-glucuronidase, encoded by 752784.3.4438_56.peg.
- 2-hydroxy-atorvastatin-acyl-glucuronide + H2O => 2-hydroxy-atorvastatin-acid / ortho-hydroxy-atorvastatin acid + D-glucuronate + H+ in the cytosol. 2-hydroxy-atorvastatin-acyl-glucuronide beta-glucuronidase, encoded by 752784.3.4438_56.peg.
- 2-hydroxy-atorvastatin-lactone-glucuronide + H2O => 2-hydroxy-atorvastatin-lactone / ortho-hydroxy-atorvastatin lactone + D-glucuronate in the cytosol. 2-hydroxy-atorvastatin-lactone-glucuronide beta-glucuronidase, encoded by 752784.3.4438_56.peg.
- 2-hydroxy S-ibuprofen-glucuronide + H2O => 2-hydroxy-S-ibuprofen + D-glucuronate + H+ in the cytosol. 2-hydroxy-S-ibuprofen beta-glucuronidase, encoded by 752784.3.4438_56.peg.
- 2-Hydroxy Carbamazepine Glucuronide + H2O => 2-Hydroxycarbamazepine + D-glucuronate in the cytosol. 2-Hydroxy Carbamazepine Glucuronide beta-glucuronidase, encoded by 752784.3.4438_56.peg.
- 2-Hydroxymetronidazole Glucuronide + H2O => 2-Hydroxymetronidazole + D-glucuronate in the cytosol. 2-Hydroxymetronidazole Glucuronide beta-glucuronidase, encoded by 752784.3.4438_56.peg.
- 3-hydroxy S-ibuprofen-glucuronide + H2O => 3-hydroxy S-ibuprofen + D-glucuronate + H+ in the cytosol. 3-hydroxy S-ibuprofen beta-glucuronidase, encoded by 752784.3.4438_56.peg.
- 3-Hydroxy Carbamazepine Glucuronide + H2O => 3-Hydroxycarbamazepine + D-glucuronate in the cytosol. 3-Hydroxy Carbamazepine Glucuronide beta-glucuronidase, encoded by 752784.3.4438_56.peg.
- 3-Hydroxydesloratadine Glucuronide + H2O => 3-Hydroxydesloratadine + D-glucuronate in the cytosol. 3-Hydroxydesloratadine Glucuronide beta-glucuronidase, encoded by 752784.3.4438_56.peg.
- 3-Hydroxy N-Desethylamiodarone Glucuronide (3-Hydroxy_MDEA_Glc) (M15) + H2O => 3-Hydroxy N-Desethylamiodarone (3-Hydroxy_MDEA) (M8) + D-glucuronate in the cytosol. 3-Hydroxy N-Desethylamiodarone Glucuronide (3-Hydroxy_MDEA_Glc) (M15) beta-glucuronidase, encoded by 752784.3.4438_56.peg.
- 3-Hydroxymorphinan O-Glucuronide + H2O => 3-Hydroxymorphinan + D-glucuronate in the cytosol. 3-Hydroxymorphinan O-Glucuronide beta-glucuronidase, encoded by 752784.3.4438_56.peg.
- 4-Dehydroxytempol 1-O-Glucuronide + H2O => 4-Dehydroxytempol + D-glucuronate + H+ in the cytosol. 4-Dehydroxytempol 1-O-Glucuronide beta-glucuronidase, encoded by 752784.3.4438_56.peg.
- 4-OH-midazolam-glucuronide + H2O => 4-OH-midazolam + D-glucuronate in the cytosol. 4-OH-midazolam-glucuronide beta-glucuronidase, encoded by 752784.3.4438_56.peg.
- 4-Hydroxydiclofenac Glucuronide + H2O => 4-Hydroxydiclofenac + D-glucuronate + H+ in the cytosol. 4-Hydroxydiclofenac Glucuronide beta-glucuronidase, encoded by 752784.3.4438_56.peg.
- 4-Hydroxybenzyl Ketoprofen Glucuronide + H2O => 4-Hydroxybenzyl Ketoprofen + D-glucuronate + H+ in the cytosol. 4-Hydroxybenzyl Ketoprofen Glucuronide beta-glucuronidase, encoded by 752784.3.4438_56.peg.
- 4-Hydroxy Levamisole Glucuronide + H2O => 4-Hydroxy Levamisole (M1) + D-glucuronate in the cytosol. 4-Hydroxy Levamisole Glucuronide beta-glucuronidase, encoded by 752784.3.4438_56.peg.
- 4-Hydroxymethamphetamine Glucuronide + H2O => 4-Hydroxymethamphetamine + D-glucuronate + H+ in the cytosol. 4-Hydroxymethamphetamine Glucuronide beta-glucuronidase, encoded by 752784.3.4438_56.peg.
- 4-Hydroxypropranolol Glucuronide + H2O => 4-Hydroxypropanolol + D-glucuronate in the cytosol. 4-Hydroxypropranolol Glucuronide beta-glucuronidase, encoded by 752784.3.4438_56.peg.
- 4-Hydroxy Triazolam Glucuronide + H2O => 4-Hydroxytriazolam + D-glucuronate in the cytosol. 4-Hydroxy Triazolam Glucuronide beta-glucuronidase, encoded by 752784.3.4438_56.peg.
- 4-Hydroxyvoriconazole Glucuronide + H2O => 4-Hydroxyvoriconazole + D-glucuronate + H+ in the cytosol. 4-Hydroxyvoriconazole Glucuronide beta-glucuronidase, encoded by 752784.3.4438_56.peg.
- 5,6-Dihydro-5-fluorouracil + NADP+ <=> 5-Fluorouracil + H+ + NADPH in the cytosol. Dihydrouracil Dehydrogenase (NADP) (5,6-dihydro-fluorouracil), encoded by 752784.3.4200_36.peg.
- 5-hydroxy-fluvastatin-glucuronide + H2O => 5-hydroxy-fluvastatin + D-glucuronate in the cytosol. 5-hydroxy-fluvastatin-glucuronide beta-glucuronidase, encoded by 752784.3.4438_56.peg.
- 5-Hydroxy-Sulfapyridine-O-Glucuronide + H2O => 5-Hydroxy-Sulfapyridine + D-glucuronate + H+ in the cytosol. 5-Hydroxy-Sulfapyridine-O-Glucuronide beta-glucuronidase, encoded by 752784.3.4438_56.peg.
- 6-beta-OH-gliclazide-glucuronide + H2O => 6-beta-OH-gliclazide + D-glucuronate in the cytosol. 6-beta-OH-gliclazide-glucuronide beta-glucuronidase, encoded by 752784.3.4438_56.peg.
- 6-hydroxy-fluvastatin-glucuronide + H2O => 6-hydroxy-fluvastatin + D-glucuronate in the cytosol. 6-hydroxy-fluvastatin-glucuronide beta-glucuronidase, encoded by 752784.3.4438_56.peg.
- 7-beta-OH-gliclazide-glucuronide + H2O => 7-beta-OH-gliclazide + D-glucuronate in the cytosol. 7-beta-OH-gliclazide beta-glucuronidase, encoded by 752784.3.4438_56.peg.
- 7-hydroxy-Efavirenz Glucuronide + H2O => 7-hydroxy-Efavirenz + D-glucuronate + H+ in the cytosol. 7-hydroxy-Efavirenz Glucuronide beta-glucuronidase, encoded by 752784.3.4438_56.peg.
- 8,14-Dihydroxyefavirenz Glucuronide + H2O => 8,14-Dihydroxyefavirenz + D-glucuronate + H+ in the cytosol. 8 14-Dihydroxyefavirenz Glucuronide beta-glucuronidase, encoded by 752784.3.4438_56.peg.
- 8-hydroxy-Efavirenz Glucuronide + H2O => 8-hydroxy-Efavirenz + D-glucuronate + H+ in the cytosol. 8-hydroxy-Efavirenz Glucuronide beta-glucuronidase, encoded by 752784.3.4438_56.peg.
- 5-Aminosalicylic Acid (Mesalamine) + Acetyl-CoA => N-Acetyl-5-Aminosalicylic Acid + CoA in the cytosol. 5-aminosalicylic acid acetylation, encoded by 752784.3.964_48.peg.
- Acetaminophen glucuronide + H2O => acetaminophen/ paracetamol + D-glucuronate in the cytosol. Acetaminophen glucuronide beta-glucuronidase, encoded by 752784.3.4438_56.peg.
- Acetaminophen Glucuronide + H2O => acetaminophen/ paracetamol + D-glucuronate in the cytosol. Acetaminophen Glucuronide beta-glucuronidase, encoded by 752784.3.4438_56.peg.
- Acetyl 4-Aminobenzoylglycine Glucuronide + H2O => Acetyl 4-Aminobenzoylglycine + D-glucuronate in the cytosol. Acetyl 4-Aminobenzoylglycine Glucuronide beta-glucuronidase, encoded by 752784.3.4438_56.peg.
- O2 [periplasm] + R788 (Fostamatinib) [periplasm] => CO2 [periplasm] + H+ [cytosol] + phosphate [cytosol] + R406 [periplasm]. Glycerone Phosphate Phosphohydrolase (Fostamatinib), periplasmatic, no gene assigned.
- 4-Hydroxyalprazolam Glucuronide + H2O => 4-Hydroxyalprazolam + D-glucuronate in the cytosol. 4-Hydroxyalprazolam Glucuronide beta-glucuronidase, encoded by 752784.3.4438_56.peg.
- Alpha-Hydroxyalprazolam Glucuronide + H2O => Alpha-Hydroxyalprazolam + D-glucuronate in the cytosol. Alpha-Hydroxyalprazolam Glucuronide beta-glucuronidase, encoded by 752784.3.4438_56.peg.
- Desmethylalfentanil Glucuronide (AM14 Glucuronide) + H2O => Desmethylalfentanil (AM14) + D-glucuronate + H+ in the cytosol. Desmethylalfentanil Glucuronide (AM14 Glucuronide) beta-glucuronidase, encoded by 752784.3.4438_56.peg.
- AM1c-glucuronide (cyclosporine) + H2O => AM1c (cyclosporine) + D-glucuronate in the cytosol. AM1c-glucuronide (cyclosporine) beta-glucuronidase, encoded by 752784.3.4438_56.peg.
- N-(4-Hydroxyphenyl)Propanamide Glucuronide (AM5 Glucuronide) + H2O => N-(4-Hydroxyphenyl)Propanamide (AM5) + D-glucuronate + H+ in the cytosol. N-(4-Hydroxyphenyl)Propanamide Glucuronide (AM5 Glucuronide) beta-glucuronidase, encoded by 752784.3.4438_56.peg.
- Desmethylnoralfentanil Glucuronide (AM6 Glucuronide) + H2O => Desmethylnoralfentanil (AM6) + D-glucuronate + H+ in the cytosol. Desmethylnoralfentanil Glucuronide (AM6 Glucuronide) beta-glucuronidase, encoded by 752784.3.4438_56.peg.
- Carboxylamiodarone Glucuronide (M19) + H2O => Carboxylamiodarone (M12) + D-glucuronate + H+ in the cytosol. Carboxylamiodarone Glucuronide (M19) beta-glucuronidase, encoded by 752784.3.4438_56.peg.
- Amiodarone Glucuronide (M16) + H2O => Amiodarone + D-glucuronate + H+ in the cytosol. Amiodarone Glucuronide (M16) beta-glucuronidase, encoded by 752784.3.4438_56.peg.
- Amantadine M6 Glucuronide + H2O => Oxidation Product Of M3 M6 + D-glucuronate in the cytosol. Amantadine M6 Glucuronide beta-glucuronidase, encoded by 752784.3.4438_56.peg.
- 4-Aminobenzoylglycine Glucuronide + H2O => 4-Aminobenzoylglycine + D-glucuronate in the cytosol. 4-Aminobenzoylglycine Glucuronide beta-glucuronidase, encoded by 752784.3.4438_56.peg.
- atorvastatin-acyl-glucuronide / G2 => atorvastatin-lactone + D-glucuronate in the cytosol. atorvastatin-acyl-glucuronide / G2 beta-glucuronidase, encoded by 752784.3.4438_56.peg.
- atorvastatin-ether-glucuronide -G1 + 2 H2O => atorvastatin-acid + 2 D-glucuronate in the cytosol. atorvastatin-ether-glucuronide -G1 beta-glucuronidase, encoded by 752784.3.4438_56.peg.
- atorvastatin-lactone-ether-glucuronide / G3 + H2O => atorvastatin-lactone + D-glucuronate in the cytosol. atorvastatin-lactone-ether-glucuronide / G3 beta-glucuronidase, encoded by 752784.3.4438_56.peg.
- Bis-(P-Hydroxy-Phenyl)-Pyridyl-2-Methane Glucuronide + H2O => (Bis-(P-Hydroxyphenyl)-Pyridyl-2-Methane + D-glucuronate + H+ in the cytosol. Bis-(P-Hydroxy-Phenyl)-Pyridyl-2-Methane Glucuronide beta-glucuronidase, encoded by 752784.3.4438_56.peg.
- BILR M10 + H2O => BILR 355 + D-glucuronate + H+ in the cytosol. BILR M10 beta-glucuronidase, encoded by 752784.3.4438_56.peg.
- BILR M12 + H2O => BILR M7 + D-glucuronate + H+ in the cytosol. BILR M12 beta-glucuronidase, encoded by 752784.3.4438_56.peg.
- BILR M15 + H2O => BILR M14 + D-glucuronate + H+ in the cytosol. BILR M15 beta-glucuronidase, encoded by 752784.3.4438_56.peg.
- BILR M16 + H2O => BILR 355 + D-glucuronate + H+ in the cytosol. BILR M16 beta-glucuronidase, encoded by 752784.3.4438_56.peg.
- Bosentan Glucuronide + H2O => Bosentan + D-glucuronate + H+ in the cytosol. Bosentan Glucuronide beta-glucuronidase, encoded by 752784.3.4438_56.peg.
- Benzoic Acid Glucuronide + H2O => benzoate + D-glucuronate + H+ in the cytosol. Benzoic Acid Glucuronide beta-glucuronidase, encoded by 752784.3.4438_56.peg.
- Chloramphenicol [periplasm] + H+ [cytosol] + NADPH [cytosol] <=> H2O [cytosol] + NADP+ [cytosol] + Nitrosochloramphenicol [periplasm]. Chloramphenicol Microbiota nitroreduction, periplasmatic, no gene assigned.
- S-carboxy ibuprofen glucuronide + H2O => S-carboxy ibuprofen + D-glucuronate + H+ in the cytosol. S-carboxy ibuprofen beta-glucuronidase, encoded by 752784.3.4438_56.peg.
- Carbamazepine Glucuronide + H2O => Carbamazepine + D-glucuronate in the cytosol. Carbamazepine Glucuronide beta-glucuronidase, encoded by 752784.3.4438_56.peg.
- 4 H+ [cytosol] + 0.5 O2 [cytosol] + Ubiquinol-8 [cytosol] => H2O [cytosol] + 4 H+ [periplasm] + Ubiquinone-8 [cytosol]. Cytochrome Cbb3 oxidase (Ubiquinol), periplasmatic, no gene assigned.
- CD6168 Glucuronide + H2O => CD6168 + D-glucuronate + 2 H+ in the cytosol. CD6168 Glucuronide beta-glucuronidase, encoded by 752784.3.4438_56.peg.
- Chloramphenicol 3-Glucuronide + H2O => Chloramphenicol + D-glucuronate in the cytosol. Chloramphenicol 3-Glucuronide beta-glucuronidase, encoded by 752784.3.4438_56.peg.
- Carboxycelecoxib Glucuronide + H2O => Carboxycelecoxib + D-glucuronate + H+ in the cytosol. Carboxycelecoxib Glucuronide beta-glucuronidase, encoded by 752784.3.4438_56.peg.
- Celecoxib Glucuronide + H2O => Celecoxib + D-glucuronate in the cytosol. Celecoxib Glucuronide beta-glucuronidase, encoded by 752784.3.4438_56.peg.
- Clopidogrel Acyl-Beta-D-Glucuronide + H2O => Clopidogrel Carboxylic Acid + D-glucuronate in the cytosol. Clopidogrel Acyl-Beta-D-Glucuronide beta-glucuronidase, encoded by 752784.3.4438_56.peg.
- cerivastatin-M1-glucuronide + H2O => cerivastatin-M1 + D-glucuronate in the cytosol. cerivastatin-M1-glucuronide beta-glucuronidase, encoded by 752784.3.4438_56.peg.
- cerivastatin-M23-glucuronide + H2O => cerivastatin-M23 + D-glucuronate in the cytosol. cerivastatin-M23-glucuronide beta-glucuronidase, encoded by 752784.3.4438_56.peg.
- Clonazepam [periplasm] + 3 H+ [cytosol] + 3 NADPH [cytosol] <=> 7-Aminoclonazepam [periplasm] + 2 H2O [cytosol] + 3 NADP+ [cytosol]. Clonazepam Microbiota nitroreduction, periplasmatic, no gene assigned.
- Deaminated Amiodarone Glucuronide (M14) + H2O => Deaminated Amiodarone (M5) + D-glucuronate in the cytosol. Deaminated Amiodarone Glucuronide (M14) beta-glucuronidase, encoded by 752784.3.4438_56.peg.
- Diclofenac Acyl Glucuronide + H2O => Diclofenac + D-glucuronate + H+ in the cytosol. Diclofenac Acyl Glucuronide beta-glucuronidase, encoded by 752784.3.4438_56.peg.
- Di-N-Desethylamiodarone Glucuronide Conjugate (DDEA_Glc) + H2O => Di-N-Desethylamiodarone (DDEA) + D-glucuronate in the cytosol. Di-N-Desethylamiodarone Glucuronide Conjugate (DDEA_Glc) beta-glucuronidase, encoded by 752784.3.4438_56.peg.
- Desmethylastemozole Glucuronide + H2O => Desmethylastemizole + D-glucuronate in the cytosol. Desmethylastemozole Glucuronide beta-glucuronidase, encoded by 752784.3.4438_56.peg.
- Digoxin 16-Glucuronide + H2O => Digoxin + D-glucuronate + H+ in the cytosol. Digoxin 16-Glucuronide beta-glucuronidase, encoded by 752784.3.4438_56.peg.
- Deleobuvir Glucuronide + H2O => Deleobuvir + D-glucuronate + 2 H+ in the cytosol. Deleobuvir Glucuronide beta-glucuronidase, encoded by 752784.3.4438_56.peg.
- Donepezil Metabolite M11 + H2O => 6-O-Desmethyldonepezil + D-glucuronate in the cytosol. Donepezil Metabolite M11 beta-glucuronidase, encoded by 752784.3.4438_56.peg.
- Donepezil Metabolite M12 + H2O => 5-O-Desmethyl Donepezil + D-glucuronate in the cytosol. Donepezil Metabolite M12 beta-glucuronidase, encoded by 752784.3.4438_56.peg.
- Donepezil Metabolite M13 + H2O => Donepezil Metabolite M9 + D-glucuronate in the cytosol. Donepezil Metabolite M13 beta-glucuronidase, encoded by 752784.3.4438_56.peg.
- Donepezil Metabolite M14 + H2O => Donepezil Metabolite M9 + D-glucuronate in the cytosol. Donepezil Metabolite M14 beta-glucuronidase, encoded by 752784.3.4438_56.peg.
- Etravarine Dihydroxylated Glucuronide + H2O => Etravarine Dihydroxylated (M4, M5, M6) + D-glucuronate + H+ in the cytosol. Etravarine Dihydroxylated Glucuronide beta-glucuronidase, encoded by 752784.3.4438_56.peg.
- Dihydroxyvoriconazole Glucuronide + H2O => Dihydroxyvoriconazole + D-glucuronate + H+ in the cytosol. Dihydroxyvoriconazole Glucuronide beta-glucuronidase, encoded by 752784.3.4438_56.peg.
- Dextrorphan O-Glucuronide + H2O => Dextrorphan + D-glucuronate + H+ in the cytosol. Dextrorphan O-Glucuronide beta-glucuronidase, encoded by 752784.3.4438_56.peg.
- Efavirenz Glucuronide + H2O => Efavirenz + D-glucuronate + H+ in the cytosol. Efavirenz Glucuronide beta-glucuronidase, encoded by 752784.3.4438_56.peg.
- Eltrombopag Glucuronide (M2) + H2O => Eltrombopag + D-glucuronate + H+ in the cytosol. Eltrombopag Glucuronide (M2) beta-glucuronidase, encoded by 752784.3.4438_56.peg.
- Eltrombopag M4 (Glucuronide Conjugate) + H2O => D-glucuronate + H+ + Sb_Y (Intermediate Of M4) in the cytosol. Eltrombopag M4 (Glucuronide Conjugate) beta-glucuronidase, encoded by 752784.3.4438_56.peg.
- 17beta-estradiol 3-glucosiduronic acid + H2O => Estradiol c + D-glucuronate + H+ in the cytosol. Estradiol-17-glucuronide beta-glucuronidase, encoded by 752784.3.4438_56.peg.
- 16-Glucuronide-estriol + H2O => Estriol c + D-glucuronate + H+ in the cytosol. Estriol-16-glucuronide beta-glucuronidase, encoded by 752784.3.4438_56.peg.
- estrone 3-glucosiduronic acid + H2O => Estrone cytosol + D-glucuronate + H+ in the cytosol. Estrone-3-glucuronide beta-glucuronidase, encoded by 752784.3.4438_56.peg.
- Ezetimibe Glucuronide + H2O => Ezetimibe + D-glucuronate in the cytosol. Ezetimibe Glucuronide beta-glucuronidase, encoded by 752784.3.4438_56.peg.
- 5-Fluorocytosine + H2O + H+ => 5-Fluorouracil + Ammonium in the cytosol. Cytosine Deaminase (5-Fluorocytosine), encoded by 752784.3.661.peg.
- 5-Fluorocytosine + H2O + H+ => 5-Fluorouracil + Ammonium in the periplasm. Cytosine Deaminase (5-Fluorocytosine), periplasmatic, no gene assigned.
- fluvstatin-glucuronide + H2O => fluvastatin + D-glucuronate in the cytosol. fluvstatin-glucuronide beta-glucuronidase, encoded by 752784.3.4438_56.peg.
- des-isopropyl-dihydro-fluvastatin-tetranor-glucuronide + H2O => des-isopropyl-dihydro-fluvastatin-tetranor + D-glucuronate in the cytosol. des-isopropyl-dihydro-fluvastatin-tetranor-glucuronide beta-glucuronidase, encoded by 752784.3.4438_56.peg.
- Galantamine Glucuronide + H2O => D-glucuronate + Galantamine in the cytosol. Galantamine Glucuronide beta-glucuronidase, encoded by 752784.3.4438_56.peg.
- Gemfibrozil 1-O-Beta-Glucuronide + H2O => D-glucuronate + Gemfibrozil + H+ in the cytosol. Gemfibrozil 1-O-Beta-Glucuronide beta-glucuronidase, encoded by 752784.3.4438_56.peg.
- M3 Glucuronide + H2O => D-glucuronate + Gemfibrozil M3 (Benzoic Acid Metabolite) + H+ in the cytosol. M3 Glucuronide beta-glucuronidase, encoded by 752784.3.4438_56.peg.
- M2 Glucuronide + H2O => D-glucuronate + Gemfibrozil M2 (Benzyl Alcohol Metabolite) + H+ in the cytosol. M2 Glucuronide beta-glucuronidase, encoded by 752784.3.4438_56.peg.
- M1 Glucuronide + H2O => D-glucuronate + Gemfibrozil M1 (4-Ring Hydroxylated Metabolite) + H+ in the cytosol. M1 Glucuronide beta-glucuronidase, encoded by 752784.3.4438_56.peg.
- glucuronide-thiomethyl-acetaminophen conjugate + H2O => D-glucuronate + thiomethyl-conjugate-acetaminophen in the cytosol. glucuronide-thiomethyl-acetaminophen conjugate beta-glucuronidase, encoded by 752784.3.4438_56.peg.
- ATP [cytosol] + H2O [cytosol] + potassium [periplasm] => ADP [cytosol] + H+ [periplasm] + potassium [cytosol] + phosphate [cytosol]. H+/K+ Gastric/Non-Gastric P-ATPase And ABC ATPase, periplasmatic (EC 3.6.3.10, 3.6.3.12), no gene assigned.
- H2O + Hesperetin 3,7-Diglucuronide => D-glucuronate + Hesperetin 7-O-Glucuronide (Aglycone Of Hesperidin) in the cytosol. Hesperetin 3 7-Diglucuronide beta-glucuronidase, encoded by 752784.3.4438_56.peg.
- H2O + Hesperetin 7-O-Glucuronide (Aglycone Of Hesperidin) => D-glucuronate + Hesperetin in the cytosol. Hesperetin 7-O-Glucuronide (Aglycone Of Hesperidin) beta-glucuronidase, encoded by 752784.3.4438_56.peg.
- H2O + Hesperetin 3,7-Diglucuronide => D-glucuronate + Hesperetin 3-O-Glucuronide (Aglycone Of Hesperidin) in the cytosol. Hesperetin 3 7-Diglucuronide beta-glucuronidase, encoded by 752784.3.4438_56.peg.
- H2O + Hesperetin 3-O-Glucuronide (Aglycone Of Hesperidin) => D-glucuronate + Hesperetin in the cytosol. Hesperetin 3-O-Glucuronide (Aglycone Of Hesperidin) beta-glucuronidase, encoded by 752784.3.4438_56.peg.
- H2O + Hesperetin 3-O-Glucuronide 7-Sulfate => D-glucuronate + H+ + Hesperetin 7-O-Sulfate in the cytosol. Hesperetin 3-O-Glucuronide 7-Sulfate beta-glucuronidase, encoded by 752784.3.4438_56.peg.
- H2O + Hesperetin 7-O-Glucuronide 3-Sulfate => D-glucuronate + H+ + Hesperetin 3-O-Sulfate in the cytosol. Hesperetin 7-O-Glucuronide 3-Sulfate beta-glucuronidase, encoded by 752784.3.4438_56.peg.
- H2O + ibuprofen acyl glucuronide => D-glucuronate + H+ + ibuprofen-S in the cytosol. ibuprofen acyl glucuronide beta-glucuronidase, encoded by 752784.3.4438_56.peg.
- H2O + Indomethacin Glucuronide => D-glucuronate + H+ + Indomethacin in the cytosol. Indomethacin Glucuronide beta-glucuronidase, encoded by 752784.3.4438_56.peg.
- H2O + Indanyl Glucuronide M1 => D-glucuronate + H+ + Indinavir in the cytosol. Indanyl Glucuronide M1 beta-glucuronidase, encoded by 752784.3.4438_56.peg.
- Acetyl-CoA + Isoniazid <=> N-Acetylisoniazid + CoA in the cytosol. 5-aminosalicylic acid acetylation, encoded by 752784.3.964_48.peg.
- H2O + Isosorbide 5-Mononitrate 2-Beta-D-Glucuronide => D-glucuronate + Isosorbide 5-Mononitrate in the cytosol. Isosorbide 5-Mononitrate 2-Beta-D-Glucuronide beta-glucuronidase, encoded by 752784.3.4438_56.peg.
- H2O + Ketoprofen Glucuronide => D-glucuronate + H+ + Ketoprofen (2-(3-Benzoylphenyl)Propionic Acid) in the cytosol. Ketoprofen Glucuronide beta-glucuronidase, encoded by 752784.3.4438_56.peg.
- H2O + Losartan-N1-glucuronide => D-glucuronate + H+ + Losartan in the cytosol. Losartan-N1-glucuronide beta-glucuronidase, encoded by 752784.3.4438_56.peg.
- H2O + Losartan-M4 (glucuronide derivative) => D-glucuronate + H+ + Losartan-E3174/ losartan-M6 in the cytosol. Losartan-M4 (glucuronide derivative) beta-glucuronidase, encoded by 752784.3.4438_56.peg.
- H2O + Losartan-N2-glucuronide / Losartan-M7 => D-glucuronate + H+ + Losartan in the cytosol. Losartan-N2-glucuronide / Losartan-M7 beta-glucuronidase, encoded by 752784.3.4438_56.peg.
- H2O + Midazolam-Glucuronide => D-glucuronate + H+ + Midazolam in the cytosol. Midazolam-glucuronide beta-glucuronidase, encoded by 752784.3.4438_56.peg.
- H2O + Midazolam Glucuronide => D-glucuronate + Midazolam in the cytosol. Midazolam Glucuronide beta-glucuronidase, encoded by 752784.3.4438_56.peg.
- H2O + Misonidazole Glucuronide => D-glucuronate + Misonidazole in the cytosol. Misonidazole Glucuronide beta-glucuronidase, encoded by 752784.3.4438_56.peg.
- H2O + Morphine 3-Glucuronide => D-glucuronate + H+ + Morphine in the cytosol. Morphine 3-Glucuronide beta-glucuronidase, encoded by 752784.3.4438_56.peg.
- H2O + Morphine 6-Glucuronide => D-glucuronate + H+ + Morphine in the cytosol. Morphine 6-Glucuronide beta-glucuronidase, encoded by 752784.3.4438_56.peg.
- H2O + Metronidazole Beta-D-Glucuronide => D-glucuronate + Metronidazole in the cytosol. Metronidazole Beta-D-Glucuronide beta-glucuronidase, encoded by 752784.3.4438_56.peg.
- H2O + Nisoldipine (M5) Glucuronide => D-glucuronate + H+ + Nisoldipine (M5) in the cytosol. Nisoldipine (M5) Glucuronide beta-glucuronidase, encoded by 752784.3.4438_56.peg.
- H2O + H+ + Norverapamil Glucuronide => D-glucuronate + Norverapamil in the cytosol. Norverapamil Glucuronide beta-glucuronidase, encoded by 752784.3.4438_56.peg.
- Norverapamil [cytosol] => Norverapamil [periplasm]. beta-glucuronidase reaction product export Norverapamil, periplasmatic, no gene assigned.
- 3 H+ [periplasm] + 3 NADPH [cytosol] + Nitrazepam, Benzalin, Neozepam [periplasm] <=> 7-Amino Nitrozepam [periplasm] + 2 H2O [periplasm] + 3 NADP+ [cytosol]. Nitrazepam Microbiota nitroreduction, periplasmatic, no gene assigned.
- N-Hydroxylated Phenacetin Glucuronide + H2O => N-Hydroxylated Phenacetin + D-glucuronate in the cytosol. N-Hydroxylated Phenacetin Glucuronide beta-glucuronidase, encoded by 752784.3.4438_56.peg.
- H2O + O-Desmethylepigalantamine Glucuronide => D-glucuronate + O-Desmethylepigalantamine in the cytosol. O-Desmethylepigalantamine Glucuronide beta-glucuronidase, encoded by 752784.3.4438_56.peg.
- H2O + O-Desmethylgalantamine Glucuronide => D-glucuronate + O-Desmethylgalantamine in the cytosol. O-Desmethylgalantamine Glucuronide beta-glucuronidase, encoded by 752784.3.4438_56.peg.
- H2O + Etravarine Monohydroxylated Glucuronide (M7) => D-glucuronate + H+ + Etravarine Monohydroxylated (M1, M2, M3) in the cytosol. Etravarine Monohydroxylated Glucuronide (M7) beta-glucuronidase, encoded by 752784.3.4438_56.peg.
- H2O + Phenobarbital O-Glucuronide => D-glucuronate + P-Hydroxyphenobarbital in the cytosol. Phenobarbital O-Glucuronide beta-glucuronidase, encoded by 752784.3.4438_56.peg.
- H2O + 3-(3-Hydroxyphenyl)Propionate Glucuronide => D-glucuronate + p-hydroxyphenylpropionic acid in the cytosol. 3-(3-Hydroxyphenyl)Propionate Glucuronide beta-glucuronidase, encoded by 752784.3.4438_56.peg.
- H2O + Phenacetin Glucuronide => N-Hydroxylated Phenacetin + D-glucuronate in the cytosol. Phenacetin Glucuronide beta-glucuronidase, encoded by 752784.3.4438_56.peg.
- H2O + Probenecid Acyl Beta-D-Glucuronide => D-glucuronate + H+ + Probenecid in the cytosol. Probenecid Acyl Beta-D-Glucuronide beta-glucuronidase, encoded by 752784.3.4438_56.peg.
- H2O + Prontosil Glucuronide => D-glucuronate + Prontosil in the cytosol. Prontosil Glucuronide beta-glucuronidase, encoded by 752784.3.4438_56.peg.
- H2O + Propranolol Glucuronide => D-glucuronate + Propranolol in the cytosol. Propranolol Glucuronide beta-glucuronidase, encoded by 752784.3.4438_56.peg.
- H2O + Paroxetine Mii Glucuronide => D-glucuronate + H+ + Paroxetine Mii in the cytosol. Paroxetine Mii Glucuronide beta-glucuronidase, encoded by 752784.3.4438_56.peg.
- H2O + Paroxetine Mi Glucuronide => D-glucuronate + H+ + Paroxetine Mi in the cytosol. Paroxetine Mi Glucuronide beta-glucuronidase, encoded by 752784.3.4438_56.peg.
- 2 H2O + pitavastatin-glucuronide => 2 D-glucuronate + 2 H+ + pitavastatin in the cytosol. pitavastatin-glucuronide beta-glucuronidase, encoded by 752784.3.4438_56.peg.
- H2O + pravastatin glucuronide => D-glucuronate + pravastatin in the cytosol. pravastatin glucuronide beta-glucuronidase, encoded by 752784.3.4438_56.peg.
- H2O + Lactam N-Glucuronide Of R406 => D-glucuronate + H+ + R406 in the cytosol. Lactam N-Glucuronide Of R406 beta-glucuronidase, encoded by 752784.3.4438_56.peg.
- H2O + Glucuronide R529 => D-glucuronate + H+ + R529 in the cytosol. Glucuronide R529 beta-glucuronidase, encoded by 752784.3.4438_56.peg.
- H2O + regorafenib-N-ß-glucuronide => D-glucuronate + H+ + Regorafenib in the cytosol. Regorafenib-glucuronide beta-glucuronidase, encoded by 752784.3.4438_56.peg.
- H2O + Repaglinide Acyl-Beta-D-Glucuronide => D-glucuronate + H+ + Repaglinide in the cytosol. Repaglinide Acyl-Beta-D-Glucuronide beta-glucuronidase, encoded by 752784.3.4438_56.peg.
- H2O + SKF 104557 Carbamyl Glucuronide => CO2 + D-glucuronate + H+ + SKF 104557 (N-Despropyl Ropinirole) in the cytosol. SKF 104557 Carbamyl Glucuronide beta-glucuronidase, encoded by 752784.3.4438_56.peg.
- H2O + SKF 96990 Glucuronide => D-glucuronate + SKF 96990 in the cytosol. SKF 96990 Glucuronide beta-glucuronidase, encoded by 752784.3.4438_56.peg.
- H2O + SKF 89124 Glucuronide => D-glucuronate + Hydroxy Ropinirole in the cytosol. SKF 89124 Glucuronide beta-glucuronidase, encoded by 752784.3.4438_56.peg.
- 2 H2O + rosuvastatin-glucuronide => 2 D-glucuronate + 2 H+ + rosuvastatin in the cytosol. rosuvastatin-glucuronide beta-glucuronidase, encoded by 752784.3.4438_56.peg.
- R-6-Hydroxywarfarin Glucuronate + H2O => R-6-Hydroxywarfarin + D-glucuronate + 2 H+ in the cytosol. R-6-Hydroxywarfarin Glucuronate beta-glucuronidase, encoded by 752784.3.4438_56.peg.
- R-7-Hydroxy Warfarin Glucuronate + H2O => R-7-Hydroxywarfarin + D-glucuronate + 2 H+ in the cytosol. R-7-Hydroxy Warfarin Glucuronate beta-glucuronidase, encoded by 752784.3.4438_56.peg.
- R-8-Hydroxywarfarin Glucuronate + H2O => R-8-Hydroxywarfarin + D-glucuronate + 2 H+ in the cytosol. R-8-Hydroxywarfarin Glucuronate beta-glucuronidase, encoded by 752784.3.4438_56.peg.
- H2O + SCH 488128 => Ezetimibe + D-glucuronate in the cytosol. SCH 488128 beta-glucuronidase, encoded by 752784.3.4438_56.peg.
- H2O + SCH 57871 Glucuronide => D-glucuronate + SCH 57871 in the cytosol. SCH 57871 Glucuronide beta-glucuronidase, encoded by 752784.3.4438_56.peg.
- 2-Demethylmenaquinol 8 [cytosol] + selenate [periplasm] => 2-Demethylmenaquinone 8 [cytosol] + H2O [periplasm] + selenite [periplasm]. Selenate reductase (2-demethylmenaquinone), periplasmatic, no gene assigned.
- Menaquinol 8 [cytosol] + selenate [periplasm] => H2O [periplasm] + Menaquinone 8 [cytosol] + selenite [periplasm]. Selenate reductase (Menaquinol), periplasmatic, no gene assigned.
- H2O + Nw 1689 Acyl Glucuronide => D-glucuronate + H+ + Nw 1689 (N-Dealkylated Safinamide) in the cytosol. Nw 1689 Acyl Glucuronide beta-glucuronidase, encoded by 752784.3.4438_56.peg.
- H2O + Sulfathiazole Glucuronide => D-glucuronate + Sulfathiazole in the cytosol. Sulfathiazole Glucuronide beta-glucuronidase, encoded by 752784.3.4438_56.peg.
- H2O + simvastatin-acyl-glucuronide => D-glucuronate + H+ + simvastatin dihydroxy acid form in the cytosol. simvastatin-acyl-glucuronide beta-glucuronidase, encoded by 752784.3.4438_56.peg.
- H2O + 2-Sulfamoylacetylphenol Glucuronide => D-glucuronate + H+ + 2-Sulfamoylacetylphenol in the cytosol. 2-Sulfamoylacetylphenol Glucuronide beta-glucuronidase, encoded by 752784.3.4438_56.peg.
- H2O + SN38 glucuronide => D-glucuronate + H+ + SN-38 in the cytosol. SN38 glucuronide beta-glucuronidase, encoded by 752784.3.4438_56.peg.
- H2O + Sulfinpyrazone Glucuronide => D-glucuronate + Sulfinpyrazone in the cytosol. Sulfinpyrazone Glucuronide beta-glucuronidase, encoded by 752784.3.4438_56.peg.
- H2O + Sulfinpyrazone Sulfone Glucuronide => D-glucuronate + Sulfinpyrazone Sulfone in the cytosol. Sulfinpyrazone Sulfone Glucuronide beta-glucuronidase, encoded by 752784.3.4438_56.peg.
- H2O + Sitagliptin M3 (Ether Glucuronide Conjugate Of A Hydroxylated Derivative) => D-glucuronate + Sitagliptin in the cytosol. Sitagliptin M3 (Ether Glucuronide Conjugate Of A Hydroxylated Derivative) beta-glucuronidase, encoded by 752784.3.4438_56.peg.
- H2O + H+ + Sitagliptin M4 (N-Carbomyl Glucuronide Conjugate) => CO2 + D-glucuronate + Sitagliptin in the cytosol. Sitagliptin M4 (N-Carbomyl Glucuronide Conjugate) beta-glucuronidase, encoded by 752784.3.4438_56.peg.
- S-4-Hydroxywarfarin Glucuronate + H2O => S-4-Hydroxywarfarin + D-glucuronate + 2 H+ in the cytosol. S-4-Hydroxywarfarin Glucuronate beta-glucuronidase, encoded by 752784.3.4438_56.peg.
- S-6-Hydroxywarfarin Glucuronate + H2O => S-6-Hydroxywarfarin + D-glucuronate + 2 H+ in the cytosol. S-6-Hydroxywarfarin Glucuronate beta-glucuronidase, encoded by 752784.3.4438_56.peg.
- H2O + N-(2-Methyl-3-Chlorophenyl)-Anthranilic Acid => D-glucuronate + H+ + Tolfenamic Acid in the cytosol. N-(2-Methyl-3-Chlorophenyl)-Anthranilic Acid beta-glucuronidase, encoded by 752784.3.4438_56.peg.
- H2O + Troglitazone Glucuronide => D-glucuronate + Troglitazone in the cytosol. Troglitazone Glucuronide beta-glucuronidase, encoded by 752784.3.4438_56.peg.
- 2 H+ [periplasm] + NADH [cytosol] + NADP+ [cytosol] => 2 H+ [cytosol] + NAD+ [cytosol] + NADPH [cytosol]. NAD(P) transhydrogenase, periplasmatic (EC 1.6.1.1), no gene assigned.
- H2O + N-(2-Hydroxymethyl-3-Chlorophenyl)-Anthranilic Acid => D-glucuronate + H+ + Tolfenamic Acid 2 in the cytosol. N-(2-Hydroxymethyl-3-Chlorophenyl)-Anthranilic Acid beta-glucuronidase, encoded by 752784.3.4438_56.peg.
- H2O + N-(2-Hydroxymethyl-3-Chloro-4-Hydroxyphenyl)-Anthranilic Acid => D-glucuronate + H+ + Tolfenamic Acid 2A in the cytosol. N-(2-Hydroxymethyl-3-Chloro-4-Hydroxyphenyl)-Anthranilic Acid beta-glucuronidase, encoded by 752784.3.4438_56.peg.
- H2O + N-(2-Formyl-3-Chlorophenyl) Anthranilic Acid => D-glucuronate + H+ + Tolfenamic Acid 3 in the cytosol. N-(2-Formyl-3-Chlorophenyl) Anthranilic Acid beta-glucuronidase, encoded by 752784.3.4438_56.peg.
- H2O + Tolfenamic Acid M4A => D-glucuronate + H+ + Tolfenamic Acid 1A in the cytosol. Tolfenamic Acid M4A beta-glucuronidase, encoded by 752784.3.4438_56.peg.
- H2O + N-(2-Methyl-3- Chloro-4-Hydroxyphenyl)-Anthranilic Acid => D-glucuronate + H+ + Tolfenamic Acid 1A in the cytosol. N-(2-Methyl-3- Chloro-4-Hydroxyphenyl)-Anthranilic Acid beta-glucuronidase, encoded by 752784.3.4438_56.peg.
- H2O + Tolfenamic Acid M5A => D-glucuronate + Tolfenamic Acid 1B in the cytosol. Tolfenamic Acid M5A beta-glucuronidase, encoded by 752784.3.4438_56.peg.
- H2O + Tolfenamic Acid M5B => D-glucuronate + N-(2-Methyl-3-Chloro-5-Hydroxyphenyl)-Anthranilic Acid in the cytosol. Tolfenamic Acid M5B beta-glucuronidase, encoded by 752784.3.4438_56.peg.
- H2O + N-(2-Methyl-3-Chloro-5-Hydroxyphenyl)-Anthranilic Acid => D-glucuronate + H+ + Tolfenamic Acid 1B in the cytosol. N-(2-Methyl-3-Chloro-5-Hydroxyphenyl)-Anthranilic Acid beta-glucuronidase, encoded by 752784.3.4438_56.peg.
- H2O + N-(2-Carboxy-3-Chlorophenyl)-Anthranilic Acid => D-glucuronate + H+ + Tolfenamic Acid 4 in the cytosol. N-(2-Carboxy-3-Chlorophenyl)-Anthranilic Acid beta-glucuronidase, encoded by 752784.3.4438_56.peg.
- H2O + N-(2-Methyl-3-Chloro-4-Metoxyphenyl)-Anthranilic Acid => D-glucuronate + H+ + Tolfenamic Acid 1X in the cytosol. N-(2-Methyl-3-Chloro-4-Metoxyphenyl)-Anthranilic Acid beta-glucuronidase, encoded by 752784.3.4438_56.peg.
- H2O + Telmisartan Glucuronide => D-glucuronate + H+ + Telmisartan in the cytosol. Telmisartan Glucuronide beta-glucuronidase, encoded by 752784.3.4438_56.peg.
- H2O + Tolcapone N-Acetyl Amino Glucuronide => D-glucuronate + Tolcapone N-Acetyl Amino Metabolite in the cytosol. Tolcapone N-Acetyl Amino Glucuronide beta-glucuronidase, encoded by 752784.3.4438_56.peg.
- H2O + Tolcapone Amine Glucuronide => D-glucuronate + Tolcapone Amine Derivative in the cytosol. Tolcapone Amine Glucuronide beta-glucuronidase, encoded by 752784.3.4438_56.peg.
- H2O + Tolcapone 3-Beta-D-Glucuronide => D-glucuronate + Tolcapone in the cytosol. Tolcapone 3-Beta-D-Glucuronide beta-glucuronidase, encoded by 752784.3.4438_56.peg.
- H2O + Tempol 1-O-Glucuronide And 4-O-Glucoside => D-glucuronate + H+ + Tempol 4-O-Glucoside in the cytosol. Tempol 1-O-Glucuronide And 4-O-Glucoside beta-glucuronidase, encoded by 752784.3.4438_56.peg.
- H2O + Tempol 4-O-Glucuronide => D-glucuronate + H+ + Tempol Hydroxylamine in the cytosol. Tempol 4-O-Glucuronide beta-glucuronidase, encoded by 752784.3.4438_56.peg.
- H2O + thiomethyl-sulphoxide-acetaminophen-glucuronide => D-glucuronate + thiomethyl-sulphoxide-conjugate-acetaminophen in the cytosol. thiomethyl-sulphoxide-acetaminophen-glucuronide beta-glucuronidase, encoded by 752784.3.4438_56.peg.
- 2 S-Adenosyl-L-homocysteine + Eltrombopag M3 (Glucuronide Conjugate) + 4 H+ + 2 NADH => 2 S-Adenosyl-L-methionine + D-glucuronate + 2 NAD+ + Sb-611855 (Intermediate Of M3) in the cytosol. Eltrombopag M3 (Glucuronide Conjugate) beta-glucuronidase, encoded by 752784.3.4438_56.peg.
- S-Adenosyl-L-methionine + glucuronide-conjugate of 3-methoxy-acetaminophen + H2O => 3-methoxy-acetaminophen + S-Adenosyl-L-homocysteine + D-glucuronate + H+ in the cytosol. glucuronide-conjugate of 3-methoxy-acetaminophen beta-glucuronidase, encoded by 752784.3.4438_56.peg.